# Cardiolipin Biosynthesis CL(18:2(9Z,12Z)/18:0/20:2(11Z,14Z)/18:2(9Z,12Z)) (SMP0657197)

Organism: Rattus norvegicus
Category: Metabolite Pathway / Metabolic
Propagated by homology from SMP0217296

## Description
Cardiolipin (CL) is an important component of the inner mitochondrial membrane where it constitutes about 20% of the total lipid composition. It is essential for the optimal function of numerous enzymes that are involved in mitochondrial energy metabolism (Wikipedia). Cardiolipin biosynthesis occurs mainly in the mitochondria, but there also exists an alternative synthesis route for CDP-diacylglycerol that takes place in the endoplasmic reticulum. This second route may supplement this pathway. All membrane-localized enzymes are coloured dark green in the image. First, dihydroxyacetone phosphate (or glycerone phosphate) from glycolysis is used by the cytosolic enzyme glycerol-3-phosphate dehydrogenase [NAD(+)] to synthesize sn-glycerol 3-phosphate. Second, the mitochondrial outer membrane enzyme glycerol-3-phosphate acyltransferase esterifies an acyl-group to the sn-1 position of sn-glycerol 3-phosphate to form 1-acyl-sn-glycerol 3-phosphate (lysophosphatidic acid or LPA). Third, the enzyme 1-acyl-sn-glycerol-3-phosphate acyltransferase converts LPA into phosphatidic acid (PA or 1,2-diacyl-sn-glycerol 3-phosphate) by esterifying an acyl-group to the sn-2 position of the glycerol backbone. PA is then transferred to the inner mitochondrial membrane to continue cardiolipin synthesis. Fourth, magnesium-dependent phosphatidate cytidylyltransferase catalyzes the conversion of PA into CDP-diacylglycerol. Fifth, CDP-diacylglycerol--glycerol-3-phosphate 3-phosphatidyltransferase synthesizes phosphatidylglycerophosphate (PGP). Sixth, phosphatidylglycerophosphatase and protein-tyrosine phosphatase dephosphorylates PGP to form phosphatidylglycerol (PG). Last, cardiolipin synthase catalyzes the synthesis of cardiolipin by transferring a phosphatidyl group from a second CDP-diacylglycerol to PG. It requires a divalent metal cation cofactor.

## References
PMID 15057822, PMID 22673903, PMID 15489334, PMID 15632090